AGORA2 Lactobacillus paracasei subsp paracasei Lpp74: Arginine and proline metabolism
Organism: Lactobacillus paracasei subsp paracasei Lpp74
14 reactions and 25 genes.
Reactions are grouped by the subsystem they have in other AGORA2 strains.

- 5-Deoxyadenosine + H2O → 5-deoxyribose + Adenine in the cytoplasm. 5-deoxyadenosine nuclosidase, no gene assigned.
- S-Adenosyl-L-methionine + H+ → S-Adenosylmethioninamine + CO2 in the cytoplasm. Adenosylmethionine Decarboxylase (EC 4.1.1.50), no gene assigned.
- 4-Aminobutanoate + L-arginine ⇌ 4-Guanidinobutanoate + Ornithine in the cytoplasm. L-Arginine:glycine amidinotransferase, encoded by LPP74_RS13155 or WP_003581310.1.
- Ornithine → Ammonium + L-proline in the cytoplasm. ornithine cyclodeaminase (EC 4.3.1.12), encoded by 1256199.3.2661.peg.
- NADP+ + L-proline ⇌ 1-Pyrroline-5-carboxylate + 2 H+ + NADPH in the cytoplasm. L-ProlineNADP+ 5-oxidoreductase (EC 1.5.1.2), encoded by LPP74_RS05085 or WP_003566103.1.
- NAD+ + L-proline → 1-Pyrroline-5-carboxylate + 2 H+ + NADH in the cytoplasm. L-ProlineNAD+ 5-Oxidoreductase (EC 1.5.1.2, 1.5.99.8), encoded by LPP74_RS05085 or WP_003566103.1.
- N(2)-acetyl-L-ornithine + L-glutamate ⇌ N-acetyl-L-glutamate(2-) + Ornithine in the cytoplasm. ornithine transacetylase (EC 2.3.1.35), encoded by 1256199.3.1880_17.peg.
- 2-Oxoglutarate + erythro-4-hydroxy-L-glutamate(1-) → 4-hydroxy-2-oxoglutarate(2-) + L-glutamate in the cytoplasm. L-Erythro-4-Hydroxyglutamate:2-Oxoglutarate Aminotransferase (EC 2.6.1.1), encoded by LPP74_RS04740 or WP_003586606.1 or WP_003565617.1 or LPP74_RS11655.
- 4-hydroxy-2-oxoglutarate(2-) ⇌ glyoxylate + Pyruvate in the cytoplasm. 2-dehydro-3-deoxy-phosphogluconate aldolase (EC 4.1.2.14), encoded by ((LPP74_RS11905 or LPP74_RS11920 or LPP74_RS13110 or WP_003581297.1 or LPP74_RS11915 or LPP74_RS00825) and (LPP74_RS11920 or WP_003589171.1 or LPP74_RS11915 or WP_003581275.1 or LPP74_RS00825 or LPP74_RS13100 or WP_003589153.1 or LPP74_RS11905)) or LPP74_RS11905 or LPP74_RS11920 or LPP74_RS13110 or WP_003581297.1 or LPP74_RS11915 or LPP74_RS00825.
- ATP + L-glutamate → ADP + L-Glutamate 5-phosphate in the cytoplasm. glutamate 5-kinase (EC 2.7.2.11), encoded by 1256199.3.2276.peg.
- L-Glutamate 5-phosphate + H+ + NADPH ⇌ L-Glutamate 5-semialdehyde + NADP+ + phosphate in the cytoplasm. Glutamate-5-semialdehyde dehydrogenase, reversible (EC 1.2.1.41), encoded by 1256199.3.2275.peg.
- gamma-glutamyl-gamma-butyraldehyde + H2O + NADP+ ⇌ gamma-glutamyl-gamma aminobutyric acid + 2 H+ + NADPH in the cytoplasm. gamma-glutamyl-gamma aminobutyric acid dehydrogenase (EC 1.2.1.-), encoded by LPP74_RS01815 or WP_003577304.1.
- gamma-glutamyl-gamma-butyraldehyde + H2O + NAD+ ⇌ gamma-glutamyl-gamma aminobutyric acid + 2 H+ + NADH in the cytoplasm. Gamma-glutamyl-gamma aminobutyric acid dehydrogenase, NAD (EC 1.2.1.-), encoded by LPP74_RS01815 or WP_003577304.1.
- 5-Methylthioadenosine + H2O → 5-Methylthio-D-ribose + Adenine in the cytoplasm. methylthioadenosine nucleosidase (EC 3.2.2.16), encoded by LPP74_RS01240 and LPP74_RS01240.

Genes: LPP74_RS13155, WP_003581310.1, LPP74_RS11905, LPP74_RS11920, LPP74_RS13110, WP_003581297.1, LPP74_RS11915, LPP74_RS00825, WP_003589171.1, WP_003581275.1, LPP74_RS13100, WP_003589153.1, LPP74_RS04740, WP_003586606.1, WP_003565617.1, LPP74_RS11655, 1256199.3.2275.peg, LPP74_RS01815, WP_003577304.1, 1256199.3.2276.peg, LPP74_RS01240, 1256199.3.2661.peg, 1256199.3.1880_17.peg, LPP74_RS05085, WP_003566103.1